Glycerophospholipid metabolism in Saccharomyces cerevisiae S288C (part 3 of 3)
Subsystem of The Consensus Genome-Scale Metabolic Model of Yeast (hongzhonglu/digital_cell_course), a genome-scale metabolic model of Saccharomyces cerevisiae S288C. It holds 304 reactions and 20 genes.

209. MLCL (2-18:1, 3-16:0, 4-18:1):PC (1-16:0, 2-16:1) acyltransferase, mitochondrial membrane (r_2700), EC 2.3.1.23
   monolysocardiolipin (2-18:1, 3-16:0, 4-18:1) + phosphatidylcholine (1-16:0, 2-16:1) <-> cardiolipin (1-16:1, 2-18:1, 3-16:0, 4-18:1) + 1-acylglycerophosphocholine (16:0)  (mitochondrial membrane)
   Genes: TAZ1 [YPR140W]
   Evidence: PMID 22345606

210. MLCL (2-18:1, 3-16:0, 4-18:1):PC (1-16:1, 2-16:1) acyltransferase, mitochondrial membrane (r_2701), EC 2.3.1.23
   monolysocardiolipin (2-18:1, 3-16:0, 4-18:1) + phosphatidylcholine (1-16:1, 2-16:1) <-> cardiolipin (1-16:1, 2-18:1, 3-16:0, 4-18:1) + 1-acylglycerophosphocholine (16:1)  (mitochondrial membrane)
   Genes: TAZ1 [YPR140W]
   Evidence: PMID 22345606

211. MLCL (2-18:1, 3-16:0, 4-18:1):PC (1-18:0, 2-16:1) acyltransferase, mitochondrial membrane (r_2702), EC 2.3.1.23
   monolysocardiolipin (2-18:1, 3-16:0, 4-18:1) + phosphatidylcholine (1-18:0, 2-16:1) <-> cardiolipin (1-16:1, 2-18:1, 3-16:0, 4-18:1) + 1-acylglycerophosphocholine (18:0)  (mitochondrial membrane)
   Genes: TAZ1 [YPR140W]
   Evidence: PMID 22345606

212. MLCL (2-18:1, 3-18:1, 4-16:1):PC (1-18:0, 2-18:1) acyltransferase, mitochondrial membrane (r_2698), EC 2.3.1.23
   monolysocardiolipin (2-18:1, 3-18:1, 4-16:1) + phosphatidylcholine (1-18:0, 2-18:1) <-> 1-acylglycerophosphocholine (18:0) + cardiolipin (1-18:1, 2-18:1, 3-18:1, 4-16:1)  (mitochondrial membrane)
   Genes: TAZ1 [YPR140W]
   Evidence: PMID 22345606

213. MLCL (2-18:1, 3-16:0, 4-18:1):PC (1-18:0, 2-18:1) acyltransferase, mitochondrial membrane (r_2706), EC 2.3.1.23
   monolysocardiolipin (2-18:1, 3-16:0, 4-18:1) + phosphatidylcholine (1-18:0, 2-18:1) <-> 1-acylglycerophosphocholine (18:0) + cardiolipin (1-18:1, 2-18:1, 3-16:0, 4-18:1)  (mitochondrial membrane)
   Genes: TAZ1 [YPR140W]
   Evidence: PMID 22345606

214. MLCL (2-18:1, 3-16:1, 4-18:1):PC (1-18:0, 2-16:1) acyltransferase, mitochondrial membrane (r_2710), EC 2.3.1.23
   monolysocardiolipin (2-18:1, 3-16:1, 4-18:1) + phosphatidylcholine (1-18:0, 2-16:1) <-> cardiolipin (1-16:1, 2-18:1, 3-16:1, 4-18:1) + 1-acylglycerophosphocholine (18:0)  (mitochondrial membrane)
   Genes: TAZ1 [YPR140W]
   Evidence: PMID 22345606

215. MLCL (2-18:1, 3-16:1, 4-18:1):PC (1-16:0, 2-16:1) acyltransferase, mitochondrial membrane (r_2708), EC 2.3.1.23
   monolysocardiolipin (2-18:1, 3-16:1, 4-18:1) + phosphatidylcholine (1-16:0, 2-16:1) <-> cardiolipin (1-16:1, 2-18:1, 3-16:1, 4-18:1) + 1-acylglycerophosphocholine (16:0)  (mitochondrial membrane)
   Genes: TAZ1 [YPR140W]
   Evidence: PMID 22345606

216. MLCL (2-18:1, 3-16:1, 4-18:1):PC (1-16:1, 2-16:1) acyltransferase, mitochondrial membrane (r_2709), EC 2.3.1.23
   monolysocardiolipin (2-18:1, 3-16:1, 4-18:1) + phosphatidylcholine (1-16:1, 2-16:1) <-> cardiolipin (1-16:1, 2-18:1, 3-16:1, 4-18:1) + 1-acylglycerophosphocholine (16:1)  (mitochondrial membrane)
   Genes: TAZ1 [YPR140W]
   Evidence: PMID 22345606

217. MLCL (2-18:1, 3-16:1, 4-18:1):PC (1-18:1, 2-16:1) acyltransferase, mitochondrial membrane (r_2711), EC 2.3.1.23
   monolysocardiolipin (2-18:1, 3-16:1, 4-18:1) + phosphatidylcholine (1-18:1, 2-16:1) <-> cardiolipin (1-16:1, 2-18:1, 3-16:1, 4-18:1) + 1-acylglycerophosphocholine (18:1)  (mitochondrial membrane)
   Genes: TAZ1 [YPR140W]
   Evidence: PMID 22345606

218. MLCL (1-16:1, 2-18:1, 4-18:1):PC (1-16:0, 2-16:1) acyltransferase, mitochondrial membrane (r_2804), EC 2.3.1.23
   monolysocardiolipin (1-16:1, 2-18:1, 4-18:1) + phosphatidylcholine (1-16:0, 2-16:1) <-> cardiolipin (1-16:1, 2-18:1, 3-16:1, 4-18:1) + 1-acylglycerophosphocholine (16:0)  (mitochondrial membrane)
   Genes: TAZ1 [YPR140W]
   Evidence: PMID 22345606

219. MLCL (1-16:1, 2-18:1, 4-18:1):PC (1-16:1, 2-16:1) acyltransferase, mitochondrial membrane (r_2805), EC 2.3.1.23
   monolysocardiolipin (1-16:1, 2-18:1, 4-18:1) + phosphatidylcholine (1-16:1, 2-16:1) <-> cardiolipin (1-16:1, 2-18:1, 3-16:1, 4-18:1) + 1-acylglycerophosphocholine (16:1)  (mitochondrial membrane)
   Genes: TAZ1 [YPR140W]
   Evidence: PMID 22345606

220. MLCL (1-16:1, 2-18:1, 4-18:1):PC (1-18:0, 2-16:1) acyltransferase, mitochondrial membrane (r_2806), EC 2.3.1.23
   monolysocardiolipin (1-16:1, 2-18:1, 4-18:1) + phosphatidylcholine (1-18:0, 2-16:1) <-> cardiolipin (1-16:1, 2-18:1, 3-16:1, 4-18:1) + 1-acylglycerophosphocholine (18:0)  (mitochondrial membrane)
   Genes: TAZ1 [YPR140W]
   Evidence: PMID 22345606

221. MLCL (1-16:1, 2-18:1, 4-18:1):PC (1-18:1, 2-16:1) acyltransferase, mitochondrial membrane (r_2807), EC 2.3.1.23
   monolysocardiolipin (1-16:1, 2-18:1, 4-18:1) + phosphatidylcholine (1-18:1, 2-16:1) <-> cardiolipin (1-16:1, 2-18:1, 3-16:1, 4-18:1) + 1-acylglycerophosphocholine (18:1)  (mitochondrial membrane)
   Genes: TAZ1 [YPR140W]
   Evidence: PMID 22345606

222. MLCL (2-18:1, 3-16:0, 4-18:1):PC (1-18:1, 2-18:1) acyltransferase, mitochondrial membrane (r_2707), EC 2.3.1.23
   monolysocardiolipin (2-18:1, 3-16:0, 4-18:1) + phosphatidylcholine (1-18:1, 2-18:1) <-> 1-acylglycerophosphocholine (18:1) + cardiolipin (1-18:1, 2-18:1, 3-16:0, 4-18:1)  (mitochondrial membrane)
   Genes: TAZ1 [YPR140W]
   Evidence: PMID 22345606

223. MLCL (2-18:1, 3-16:1, 4-18:1):PC (1-18:1, 2-18:1) acyltransferase, mitochondrial membrane (r_2715), EC 2.3.1.23
   monolysocardiolipin (2-18:1, 3-16:1, 4-18:1) + phosphatidylcholine (1-18:1, 2-18:1) <-> 1-acylglycerophosphocholine (18:1) + cardiolipin (1-18:1, 2-18:1, 3-16:1, 4-18:1)  (mitochondrial membrane)
   Genes: TAZ1 [YPR140W]
   Evidence: PMID 22345606

224. MLCL (1-16:0, 2-16:1, 4-16:1):PC (1-18:1, 2-16:1) acyltransferase, mitochondrial membrane (r_2719), EC 2.3.1.23
   monolysocardiolipin (1-16:0, 2-16:1, 4-16:1) + phosphatidylcholine (1-18:1, 2-16:1) <-> cardiolipin (1-16:0, 2-16:1, 3-16:1, 4-16:1) + 1-acylglycerophosphocholine (18:1)  (mitochondrial membrane)
   Genes: TAZ1 [YPR140W]
   Evidence: PMID 22345606

225. MLCL (1-16:0, 2-16:1, 4-16:1):PC (1-16:0, 2-16:1) acyltransferase, mitochondrial membrane (r_2716), EC 2.3.1.23
   monolysocardiolipin (1-16:0, 2-16:1, 4-16:1) + phosphatidylcholine (1-16:0, 2-16:1) <-> cardiolipin (1-16:0, 2-16:1, 3-16:1, 4-16:1) + 1-acylglycerophosphocholine (16:0)  (mitochondrial membrane)
   Genes: TAZ1 [YPR140W]
   Evidence: PMID 22345606

226. MLCL (1-16:0, 2-16:1, 4-16:1):PC (1-16:1, 2-16:1) acyltransferase, mitochondrial membrane (r_2717), EC 2.3.1.23
   monolysocardiolipin (1-16:0, 2-16:1, 4-16:1) + phosphatidylcholine (1-16:1, 2-16:1) <-> cardiolipin (1-16:0, 2-16:1, 3-16:1, 4-16:1) + 1-acylglycerophosphocholine (16:1)  (mitochondrial membrane)
   Genes: TAZ1 [YPR140W]
   Evidence: PMID 22345606

227. MLCL (1-16:0, 2-16:1, 4-16:1):PC (1-18:0, 2-16:1) acyltransferase, mitochondrial membrane (r_2718), EC 2.3.1.23
   monolysocardiolipin (1-16:0, 2-16:1, 4-16:1) + phosphatidylcholine (1-18:0, 2-16:1) <-> cardiolipin (1-16:0, 2-16:1, 3-16:1, 4-16:1) + 1-acylglycerophosphocholine (18:0)  (mitochondrial membrane)
   Genes: TAZ1 [YPR140W]
   Evidence: PMID 22345606

228. MLCL (2-18:1, 3-16:1, 4-18:1):PC (1-18:0, 2-18:1) acyltransferase, mitochondrial membrane (r_2714), EC 2.3.1.23
   monolysocardiolipin (2-18:1, 3-16:1, 4-18:1) + phosphatidylcholine (1-18:0, 2-18:1) <-> 1-acylglycerophosphocholine (18:0) + cardiolipin (1-18:1, 2-18:1, 3-16:1, 4-18:1)  (mitochondrial membrane)
   Genes: TAZ1 [YPR140W]
   Evidence: PMID 22345606

229. MLCL (1-16:0, 2-16:1, 4-16:1):PC (1-18:0, 2-18:1) acyltransferase, mitochondrial membrane (r_2722), EC 2.3.1.23
   monolysocardiolipin (1-16:0, 2-16:1, 4-16:1) + phosphatidylcholine (1-18:0, 2-18:1) <-> cardiolipin (1-16:0, 2-16:1, 3-18:1, 4-16:1) + 1-acylglycerophosphocholine (18:0)  (mitochondrial membrane)
   Genes: TAZ1 [YPR140W]
   Evidence: PMID 22345606

230. MLCL (1-16:0, 2-16:1, 4-16:1):PC (1-16:0, 2-18:1) acyltransferase, mitochondrial membrane (r_2720), EC 2.3.1.23
   monolysocardiolipin (1-16:0, 2-16:1, 4-16:1) + phosphatidylcholine (1-16:0, 2-18:1) <-> cardiolipin (1-16:0, 2-16:1, 3-18:1, 4-16:1) + 1-acylglycerophosphocholine (16:0)  (mitochondrial membrane)
   Genes: TAZ1 [YPR140W]
   Evidence: PMID 22345606

231. MLCL (1-16:0, 2-16:1, 4-16:1):PC (1-16:1, 2-18:1) acyltransferase, mitochondrial membrane (r_2721), EC 2.3.1.23
   monolysocardiolipin (1-16:0, 2-16:1, 4-16:1) + phosphatidylcholine (1-16:1, 2-18:1) <-> cardiolipin (1-16:0, 2-16:1, 3-18:1, 4-16:1) + 1-acylglycerophosphocholine (16:1)  (mitochondrial membrane)
   Genes: TAZ1 [YPR140W]
   Evidence: PMID 22345606

232. MLCL (1-16:0, 2-16:1, 4-16:1):PC (1-18:1, 2-18:1) acyltransferase, mitochondrial membrane (r_2723), EC 2.3.1.23
   monolysocardiolipin (1-16:0, 2-16:1, 4-16:1) + phosphatidylcholine (1-18:1, 2-18:1) <-> cardiolipin (1-16:0, 2-16:1, 3-18:1, 4-16:1) + 1-acylglycerophosphocholine (18:1)  (mitochondrial membrane)
   Genes: TAZ1 [YPR140W]
   Evidence: PMID 22345606

233. MLCL (1-16:0, 2-16:1, 4-18:1):PC (1-18:1, 2-16:1) acyltransferase, mitochondrial membrane (r_2727), EC 2.3.1.23
   monolysocardiolipin (1-16:0, 2-16:1, 4-18:1) + phosphatidylcholine (1-18:1, 2-16:1) <-> cardiolipin (1-16:0, 2-16:1, 3-16:1, 4-18:1) + 1-acylglycerophosphocholine (18:1)  (mitochondrial membrane)
   Genes: TAZ1 [YPR140W]
   Evidence: PMID 22345606

234. MLCL (1-16:0, 2-16:1, 4-18:1):PC (1-16:0, 2-16:1) acyltransferase, mitochondrial membrane (r_2724), EC 2.3.1.23
   monolysocardiolipin (1-16:0, 2-16:1, 4-18:1) + phosphatidylcholine (1-16:0, 2-16:1) <-> cardiolipin (1-16:0, 2-16:1, 3-16:1, 4-18:1) + 1-acylglycerophosphocholine (16:0)  (mitochondrial membrane)
   Genes: TAZ1 [YPR140W]
   Evidence: PMID 22345606

235. MLCL (1-16:0, 2-16:1, 4-18:1):PC (1-16:1, 2-16:1) acyltransferase, mitochondrial membrane (r_2725), EC 2.3.1.23
   monolysocardiolipin (1-16:0, 2-16:1, 4-18:1) + phosphatidylcholine (1-16:1, 2-16:1) <-> cardiolipin (1-16:0, 2-16:1, 3-16:1, 4-18:1) + 1-acylglycerophosphocholine (16:1)  (mitochondrial membrane)
   Genes: TAZ1 [YPR140W]
   Evidence: PMID 22345606

236. MLCL (1-16:0, 2-16:1, 4-18:1):PC (1-18:0, 2-16:1) acyltransferase, mitochondrial membrane (r_2726), EC 2.3.1.23
   monolysocardiolipin (1-16:0, 2-16:1, 4-18:1) + phosphatidylcholine (1-18:0, 2-16:1) <-> cardiolipin (1-16:0, 2-16:1, 3-16:1, 4-18:1) + 1-acylglycerophosphocholine (18:0)  (mitochondrial membrane)
   Genes: TAZ1 [YPR140W]
   Evidence: PMID 22345606

237. MLCL (1-16:0, 2-16:1, 4-18:1):PC (1-18:0, 2-18:1) acyltransferase, mitochondrial membrane (r_2730), EC 2.3.1.23
   monolysocardiolipin (1-16:0, 2-16:1, 4-18:1) + phosphatidylcholine (1-18:0, 2-18:1) <-> 1-acylglycerophosphocholine (18:0) + cardiolipin (1-16:0, 2-16:1, 3-18:1, 4-18:1)  (mitochondrial membrane)
   Genes: TAZ1 [YPR140W]
   Evidence: PMID 22345606

238. MLCL (1-16:1, 2-16:1, 4-18:1):PC (1-18:0, 2-18:1) acyltransferase, mitochondrial membrane (r_2746), EC 2.3.1.23
   monolysocardiolipin (1-16:1, 2-16:1, 4-18:1) + phosphatidylcholine (1-18:0, 2-18:1) <-> 1-acylglycerophosphocholine (18:0) + cardiolipin (1-16:1, 2-16:1, 3-18:1, 4-18:1)  (mitochondrial membrane)
   Genes: TAZ1 [YPR140W]
   Evidence: PMID 22345606

239. MLCL (1-18:0, 2-16:1, 4-16:1):PC (1-18:0, 2-16:1) acyltransferase, mitochondrial membrane (r_2750), EC 2.3.1.23
   monolysocardiolipin (1-18:0, 2-16:1, 4-16:1) + phosphatidylcholine (1-18:0, 2-16:1) <-> cardiolipin (1-18:0, 2-16:1, 3-16:1, 4-16:1) + 1-acylglycerophosphocholine (18:0)  (mitochondrial membrane)
   Genes: TAZ1 [YPR140W]
   Evidence: PMID 22345606

240. MLCL (1-18:0, 2-16:1, 4-16:1):PC (1-16:0, 2-16:1) acyltransferase, mitochondrial membrane (r_2748), EC 2.3.1.23
   monolysocardiolipin (1-18:0, 2-16:1, 4-16:1) + phosphatidylcholine (1-16:0, 2-16:1) <-> cardiolipin (1-18:0, 2-16:1, 3-16:1, 4-16:1) + 1-acylglycerophosphocholine (16:0)  (mitochondrial membrane)
   Genes: TAZ1 [YPR140W]
   Evidence: PMID 22345606

241. MLCL (1-18:0, 2-16:1, 4-16:1):PC (1-16:1, 2-16:1) acyltransferase, mitochondrial membrane (r_2749), EC 2.3.1.23
   monolysocardiolipin (1-18:0, 2-16:1, 4-16:1) + phosphatidylcholine (1-16:1, 2-16:1) <-> cardiolipin (1-18:0, 2-16:1, 3-16:1, 4-16:1) + 1-acylglycerophosphocholine (16:1)  (mitochondrial membrane)
   Genes: TAZ1 [YPR140W]
   Evidence: PMID 22345606

242. MLCL (1-18:0, 2-16:1, 4-16:1):PC (1-18:1, 2-16:1) acyltransferase, mitochondrial membrane (r_2751), EC 2.3.1.23
   monolysocardiolipin (1-18:0, 2-16:1, 4-16:1) + phosphatidylcholine (1-18:1, 2-16:1) <-> cardiolipin (1-18:0, 2-16:1, 3-16:1, 4-16:1) + 1-acylglycerophosphocholine (18:1)  (mitochondrial membrane)
   Genes: TAZ1 [YPR140W]
   Evidence: PMID 22345606

243. MLCL (1-16:0, 2-16:1, 4-18:1):PC (1-18:1, 2-18:1) acyltransferase, mitochondrial membrane (r_2731), EC 2.3.1.23
   monolysocardiolipin (1-16:0, 2-16:1, 4-18:1) + phosphatidylcholine (1-18:1, 2-18:1) <-> 1-acylglycerophosphocholine (18:1) + cardiolipin (1-16:0, 2-16:1, 3-18:1, 4-18:1)  (mitochondrial membrane)
   Genes: TAZ1 [YPR140W]
   Evidence: PMID 22345606

244. MLCL (1-16:1, 2-16:1, 4-18:1):PC (1-18:1, 2-18:1) acyltransferase, mitochondrial membrane (r_2747), EC 2.3.1.23
   monolysocardiolipin (1-16:1, 2-16:1, 4-18:1) + phosphatidylcholine (1-18:1, 2-18:1) <-> 1-acylglycerophosphocholine (18:1) + cardiolipin (1-16:1, 2-16:1, 3-18:1, 4-18:1)  (mitochondrial membrane)
   Genes: TAZ1 [YPR140W]
   Evidence: PMID 22345606

245. MLCL (1-18:0, 2-16:1, 4-16:1):PC (1-18:1, 2-18:1) acyltransferase, mitochondrial membrane (r_2755), EC 2.3.1.23
   monolysocardiolipin (1-18:0, 2-16:1, 4-16:1) + phosphatidylcholine (1-18:1, 2-18:1) <-> cardiolipin (1-18:0, 2-16:1, 3-18:1, 4-16:1) + 1-acylglycerophosphocholine (18:1)  (mitochondrial membrane)
   Genes: TAZ1 [YPR140W]
   Evidence: PMID 22345606

246. MLCL (1-18:0, 2-16:1, 4-16:1):PC (1-16:0, 2-18:1) acyltransferase, mitochondrial membrane (r_2752), EC 2.3.1.23
   monolysocardiolipin (1-18:0, 2-16:1, 4-16:1) + phosphatidylcholine (1-16:0, 2-18:1) <-> cardiolipin (1-18:0, 2-16:1, 3-18:1, 4-16:1) + 1-acylglycerophosphocholine (16:0)  (mitochondrial membrane)
   Genes: TAZ1 [YPR140W]
   Evidence: PMID 22345606

247. MLCL (1-18:0, 2-16:1, 4-16:1):PC (1-16:1, 2-18:1) acyltransferase, mitochondrial membrane (r_2753), EC 2.3.1.23
   monolysocardiolipin (1-18:0, 2-16:1, 4-16:1) + phosphatidylcholine (1-16:1, 2-18:1) <-> cardiolipin (1-18:0, 2-16:1, 3-18:1, 4-16:1) + 1-acylglycerophosphocholine (16:1)  (mitochondrial membrane)
   Genes: TAZ1 [YPR140W]
   Evidence: PMID 22345606

248. MLCL (1-18:0, 2-16:1, 4-16:1):PC (1-18:0, 2-18:1) acyltransferase, mitochondrial membrane (r_2754), EC 2.3.1.23
   monolysocardiolipin (1-18:0, 2-16:1, 4-16:1) + phosphatidylcholine (1-18:0, 2-18:1) <-> cardiolipin (1-18:0, 2-16:1, 3-18:1, 4-16:1) + 1-acylglycerophosphocholine (18:0)  (mitochondrial membrane)
   Genes: TAZ1 [YPR140W]
   Evidence: PMID 22345606

249. MLCL (1-18:0, 2-16:1, 4-18:1):PC (1-18:0, 2-16:1) acyltransferase, mitochondrial membrane (r_2758), EC 2.3.1.23
   monolysocardiolipin (1-18:0, 2-16:1, 4-18:1) + phosphatidylcholine (1-18:0, 2-16:1) <-> cardiolipin (1-18:0, 2-16:1, 3-16:1, 4-18:1) + 1-acylglycerophosphocholine (18:0)  (mitochondrial membrane)
   Genes: TAZ1 [YPR140W]
   Evidence: PMID 22345606

250. MLCL (1-18:0, 2-16:1, 4-18:1):PC (1-16:0, 2-16:1) acyltransferase, mitochondrial membrane (r_2756), EC 2.3.1.23
   monolysocardiolipin (1-18:0, 2-16:1, 4-18:1) + phosphatidylcholine (1-16:0, 2-16:1) <-> cardiolipin (1-18:0, 2-16:1, 3-16:1, 4-18:1) + 1-acylglycerophosphocholine (16:0)  (mitochondrial membrane)
   Genes: TAZ1 [YPR140W]
   Evidence: PMID 22345606

251. MLCL (1-18:0, 2-16:1, 4-18:1):PC (1-16:1, 2-16:1) acyltransferase, mitochondrial membrane (r_2757), EC 2.3.1.23
   monolysocardiolipin (1-18:0, 2-16:1, 4-18:1) + phosphatidylcholine (1-16:1, 2-16:1) <-> cardiolipin (1-18:0, 2-16:1, 3-16:1, 4-18:1) + 1-acylglycerophosphocholine (16:1)  (mitochondrial membrane)
   Genes: TAZ1 [YPR140W]
   Evidence: PMID 22345606

252. MLCL (1-18:0, 2-16:1, 4-18:1):PC (1-18:1, 2-16:1) acyltransferase, mitochondrial membrane (r_2759), EC 2.3.1.23
   monolysocardiolipin (1-18:0, 2-16:1, 4-18:1) + phosphatidylcholine (1-18:1, 2-16:1) <-> cardiolipin (1-18:0, 2-16:1, 3-16:1, 4-18:1) + 1-acylglycerophosphocholine (18:1)  (mitochondrial membrane)
   Genes: TAZ1 [YPR140W]
   Evidence: PMID 22345606

253. MLCL (1-18:0, 2-16:1, 4-18:1):PC (1-18:1, 2-18:1) acyltransferase, mitochondrial membrane (r_2763), EC 2.3.1.23
   monolysocardiolipin (1-18:0, 2-16:1, 4-18:1) + phosphatidylcholine (1-18:1, 2-18:1) <-> 1-acylglycerophosphocholine (18:1) + cardiolipin (1-18:0, 2-16:1, 3-18:1, 4-18:1)  (mitochondrial membrane)
   Genes: TAZ1 [YPR140W]
   Evidence: PMID 22345606

254. MLCL (1-18:1, 2-16:1, 4-18:1):PC (1-18:1, 2-18:1) acyltransferase, mitochondrial membrane (r_2779), EC 2.3.1.23
   monolysocardiolipin (1-18:1, 2-16:1, 4-18:1) + phosphatidylcholine (1-18:1, 2-18:1) <-> 1-acylglycerophosphocholine (18:1) + cardiolipin (1-18:1, 2-16:1, 3-18:1, 4-18:1)  (mitochondrial membrane)
   Genes: TAZ1 [YPR140W]
   Evidence: PMID 22345606

255. MLCL (1-16:0, 2-18:1, 4-16:1):PC (1-18:1, 2-16:1) acyltransferase, mitochondrial membrane (r_2783), EC 2.3.1.23
   monolysocardiolipin (1-16:0, 2-18:1, 4-16:1) + phosphatidylcholine (1-18:1, 2-16:1) <-> cardiolipin (1-16:0, 2-18:1, 3-16:1, 4-16:1) + 1-acylglycerophosphocholine (18:1)  (mitochondrial membrane)
   Genes: TAZ1 [YPR140W]
   Evidence: PMID 22345606

256. MLCL (1-16:0, 2-18:1, 4-16:1):PC (1-16:0, 2-16:1) acyltransferase, mitochondrial membrane (r_2780), EC 2.3.1.23
   monolysocardiolipin (1-16:0, 2-18:1, 4-16:1) + phosphatidylcholine (1-16:0, 2-16:1) <-> cardiolipin (1-16:0, 2-18:1, 3-16:1, 4-16:1) + 1-acylglycerophosphocholine (16:0)  (mitochondrial membrane)
   Genes: TAZ1 [YPR140W]
   Evidence: PMID 22345606

257. MLCL (1-16:0, 2-18:1, 4-16:1):PC (1-16:1, 2-16:1) acyltransferase, mitochondrial membrane (r_2781), EC 2.3.1.23
   monolysocardiolipin (1-16:0, 2-18:1, 4-16:1) + phosphatidylcholine (1-16:1, 2-16:1) <-> cardiolipin (1-16:0, 2-18:1, 3-16:1, 4-16:1) + 1-acylglycerophosphocholine (16:1)  (mitochondrial membrane)
   Genes: TAZ1 [YPR140W]
   Evidence: PMID 22345606

258. MLCL (1-16:0, 2-18:1, 4-16:1):PC (1-18:0, 2-16:1) acyltransferase, mitochondrial membrane (r_2782), EC 2.3.1.23
   monolysocardiolipin (1-16:0, 2-18:1, 4-16:1) + phosphatidylcholine (1-18:0, 2-16:1) <-> cardiolipin (1-16:0, 2-18:1, 3-16:1, 4-16:1) + 1-acylglycerophosphocholine (18:0)  (mitochondrial membrane)
   Genes: TAZ1 [YPR140W]
   Evidence: PMID 22345606

259. MLCL (1-18:0, 2-16:1, 4-18:1):PC (1-18:0, 2-18:1) acyltransferase, mitochondrial membrane (r_2762), EC 2.3.1.23
   monolysocardiolipin (1-18:0, 2-16:1, 4-18:1) + phosphatidylcholine (1-18:0, 2-18:1) <-> 1-acylglycerophosphocholine (18:0) + cardiolipin (1-18:0, 2-16:1, 3-18:1, 4-18:1)  (mitochondrial membrane)
   Genes: TAZ1 [YPR140W]
   Evidence: PMID 22345606

260. MLCL (1-18:1, 2-16:1, 4-18:1):PC (1-18:0, 2-18:1) acyltransferase, mitochondrial membrane (r_2778), EC 2.3.1.23
   monolysocardiolipin (1-18:1, 2-16:1, 4-18:1) + phosphatidylcholine (1-18:0, 2-18:1) <-> 1-acylglycerophosphocholine (18:0) + cardiolipin (1-18:1, 2-16:1, 3-18:1, 4-18:1)  (mitochondrial membrane)
   Genes: TAZ1 [YPR140W]
   Evidence: PMID 22345606

261. MLCL (1-16:0, 2-18:1, 4-16:1):PC (1-18:0, 2-18:1) acyltransferase, mitochondrial membrane (r_2786), EC 2.3.1.23
   monolysocardiolipin (1-16:0, 2-18:1, 4-16:1) + phosphatidylcholine (1-18:0, 2-18:1) <-> cardiolipin (1-16:0, 2-18:1, 3-18:1, 4-16:1) + 1-acylglycerophosphocholine (18:0)  (mitochondrial membrane)
   Genes: TAZ1 [YPR140W]
   Evidence: PMID 22345606

262. MLCL (1-16:0, 2-18:1, 4-16:1):PC (1-16:0, 2-18:1) acyltransferase, mitochondrial membrane (r_2784), EC 2.3.1.23
   monolysocardiolipin (1-16:0, 2-18:1, 4-16:1) + phosphatidylcholine (1-16:0, 2-18:1) <-> cardiolipin (1-16:0, 2-18:1, 3-18:1, 4-16:1) + 1-acylglycerophosphocholine (16:0)  (mitochondrial membrane)
   Genes: TAZ1 [YPR140W]
   Evidence: PMID 22345606

263. MLCL (1-16:0, 2-18:1, 4-16:1):PC (1-16:1, 2-18:1) acyltransferase, mitochondrial membrane (r_2785), EC 2.3.1.23
   monolysocardiolipin (1-16:0, 2-18:1, 4-16:1) + phosphatidylcholine (1-16:1, 2-18:1) <-> cardiolipin (1-16:0, 2-18:1, 3-18:1, 4-16:1) + 1-acylglycerophosphocholine (16:1)  (mitochondrial membrane)
   Genes: TAZ1 [YPR140W]
   Evidence: PMID 22345606

264. MLCL (1-16:0, 2-18:1, 4-16:1):PC (1-18:1, 2-18:1) acyltransferase, mitochondrial membrane (r_2787), EC 2.3.1.23
   monolysocardiolipin (1-16:0, 2-18:1, 4-16:1) + phosphatidylcholine (1-18:1, 2-18:1) <-> cardiolipin (1-16:0, 2-18:1, 3-18:1, 4-16:1) + 1-acylglycerophosphocholine (18:1)  (mitochondrial membrane)
   Genes: TAZ1 [YPR140W]
   Evidence: PMID 22345606

265. MLCL (1-16:0, 2-18:1, 4-18:1):PC (1-18:1, 2-16:1) acyltransferase, mitochondrial membrane (r_2791), EC 2.3.1.23
   monolysocardiolipin (1-16:0, 2-18:1, 4-18:1) + phosphatidylcholine (1-18:1, 2-16:1) <-> cardiolipin (1-16:0, 2-18:1, 3-16:1, 4-18:1) + 1-acylglycerophosphocholine (18:1)  (mitochondrial membrane)
   Genes: TAZ1 [YPR140W]
   Evidence: PMID 22345606

266. MLCL (1-16:0, 2-18:1, 4-18:1):PC (1-16:0, 2-16:1) acyltransferase, mitochondrial membrane (r_2788), EC 2.3.1.23
   monolysocardiolipin (1-16:0, 2-18:1, 4-18:1) + phosphatidylcholine (1-16:0, 2-16:1) <-> cardiolipin (1-16:0, 2-18:1, 3-16:1, 4-18:1) + 1-acylglycerophosphocholine (16:0)  (mitochondrial membrane)
   Genes: TAZ1 [YPR140W]
   Evidence: PMID 22345606

267. MLCL (1-16:0, 2-18:1, 4-18:1):PC (1-16:1, 2-16:1) acyltransferase, mitochondrial membrane (r_2789), EC 2.3.1.23
   monolysocardiolipin (1-16:0, 2-18:1, 4-18:1) + phosphatidylcholine (1-16:1, 2-16:1) <-> cardiolipin (1-16:0, 2-18:1, 3-16:1, 4-18:1) + 1-acylglycerophosphocholine (16:1)  (mitochondrial membrane)
   Genes: TAZ1 [YPR140W]
   Evidence: PMID 22345606

268. MLCL (1-16:0, 2-18:1, 4-18:1):PC (1-18:0, 2-16:1) acyltransferase, mitochondrial membrane (r_2790), EC 2.3.1.23
   monolysocardiolipin (1-16:0, 2-18:1, 4-18:1) + phosphatidylcholine (1-18:0, 2-16:1) <-> cardiolipin (1-16:0, 2-18:1, 3-16:1, 4-18:1) + 1-acylglycerophosphocholine (18:0)  (mitochondrial membrane)
   Genes: TAZ1 [YPR140W]
   Evidence: PMID 22345606

269. MLCL (1-16:0, 2-18:1, 4-18:1):PC (1-18:0, 2-18:1) acyltransferase, mitochondrial membrane (r_2794), EC 2.3.1.23
   monolysocardiolipin (1-16:0, 2-18:1, 4-18:1) + phosphatidylcholine (1-18:0, 2-18:1) <-> 1-acylglycerophosphocholine (18:0) + cardiolipin (1-16:0, 2-18:1, 3-18:1, 4-18:1)  (mitochondrial membrane)
   Genes: TAZ1 [YPR140W]
   Evidence: PMID 22345606

270. MLCL (1-16:1, 2-18:1, 4-18:1):PC (1-18:0, 2-18:1) acyltransferase, mitochondrial membrane (r_2810), EC 2.3.1.23
   monolysocardiolipin (1-16:1, 2-18:1, 4-18:1) + phosphatidylcholine (1-18:0, 2-18:1) <-> 1-acylglycerophosphocholine (18:0) + cardiolipin (1-16:1, 2-18:1, 3-18:1, 4-18:1)  (mitochondrial membrane)
   Genes: TAZ1 [YPR140W]
   Evidence: PMID 22345606

271. lysoPC acyltransferase (1-18:0, 2-16:1), mitochondrial membrane (r_2816)
   1-acylglycerophosphocholine (18:0) + palmitoleoyl-CoA(4-) -> phosphatidylcholine (1-18:0, 2-16:1) + coenzyme A  (mitochondrial membrane)

272. lysoPC acyltransferase (1-18:0, 2-18:1), mitochondrial membrane (r_2817)
   1-acylglycerophosphocholine (18:0) + oleoyl-CoA -> phosphatidylcholine (1-18:0, 2-18:1) + coenzyme A  (mitochondrial membrane)

273. MLCL (1-16:1, 2-18:1, 4-18:1):PC (1-16:0, 2-18:1) acyltransferase, mitochondrial membrane (r_2808), EC 2.3.1.23
   monolysocardiolipin (1-16:1, 2-18:1, 4-18:1) + phosphatidylcholine (1-16:0, 2-18:1) <-> 1-acylglycerophosphocholine (16:0) + cardiolipin (1-16:1, 2-18:1, 3-18:1, 4-18:1)  (mitochondrial membrane)
   Genes: TAZ1 [YPR140W]
   Evidence: PMID 22345606

274. MLCL (2-18:1, 3-16:0, 4-16:1):PC (1-16:0, 2-18:1) acyltransferase, mitochondrial membrane (r_2672), EC 2.3.1.23
   monolysocardiolipin (2-18:1, 3-16:0, 4-16:1) + phosphatidylcholine (1-16:0, 2-18:1) <-> 1-acylglycerophosphocholine (16:0) + cardiolipin (1-18:1, 2-18:1, 3-16:0, 4-16:1)  (mitochondrial membrane)
   Genes: TAZ1 [YPR140W]
   Evidence: PMID 22345606

275. MLCL (2-18:1, 3-16:1, 4-16:1):PC (1-16:0, 2-18:1) acyltransferase, mitochondrial membrane (r_2680), EC 2.3.1.23
   monolysocardiolipin (2-18:1, 3-16:1, 4-16:1) + phosphatidylcholine (1-16:0, 2-18:1) <-> 1-acylglycerophosphocholine (16:0) + cardiolipin (1-18:1, 2-18:1, 3-16:1, 4-16:1)  (mitochondrial membrane)
   Genes: TAZ1 [YPR140W]
   Evidence: PMID 22345606

276. MLCL (2-18:1, 3-18:0, 4-16:1):PC (1-16:0, 2-18:1) acyltransferase, mitochondrial membrane (r_2688), EC 2.3.1.23
   monolysocardiolipin (2-18:1, 3-18:0, 4-16:1) + phosphatidylcholine (1-16:0, 2-18:1) <-> 1-acylglycerophosphocholine (16:0) + cardiolipin (1-18:1, 2-18:1, 3-18:0, 4-16:1)  (mitochondrial membrane)
   Genes: TAZ1 [YPR140W]
   Evidence: PMID 22345606

277. MLCL (2-18:1, 3-18:1, 4-16:1):PC (1-16:0, 2-18:1) acyltransferase, mitochondrial membrane (r_2696), EC 2.3.1.23
   monolysocardiolipin (2-18:1, 3-18:1, 4-16:1) + phosphatidylcholine (1-16:0, 2-18:1) <-> 1-acylglycerophosphocholine (16:0) + cardiolipin (1-18:1, 2-18:1, 3-18:1, 4-16:1)  (mitochondrial membrane)
   Genes: TAZ1 [YPR140W]
   Evidence: PMID 22345606

278. MLCL (2-18:1, 3-16:0, 4-18:1):PC (1-16:0, 2-18:1) acyltransferase, mitochondrial membrane (r_2704), EC 2.3.1.23
   monolysocardiolipin (2-18:1, 3-16:0, 4-18:1) + phosphatidylcholine (1-16:0, 2-18:1) <-> 1-acylglycerophosphocholine (16:0) + cardiolipin (1-18:1, 2-18:1, 3-16:0, 4-18:1)  (mitochondrial membrane)
   Genes: TAZ1 [YPR140W]
   Evidence: PMID 22345606

279. MLCL (2-18:1, 3-16:1, 4-18:1):PC (1-16:0, 2-18:1) acyltransferase, mitochondrial membrane (r_2712), EC 2.3.1.23
   monolysocardiolipin (2-18:1, 3-16:1, 4-18:1) + phosphatidylcholine (1-16:0, 2-18:1) <-> 1-acylglycerophosphocholine (16:0) + cardiolipin (1-18:1, 2-18:1, 3-16:1, 4-18:1)  (mitochondrial membrane)
   Genes: TAZ1 [YPR140W]
   Evidence: PMID 22345606

280. MLCL (1-16:0, 2-16:1, 4-18:1):PC (1-16:0, 2-18:1) acyltransferase, mitochondrial membrane (r_2728), EC 2.3.1.23
   monolysocardiolipin (1-16:0, 2-16:1, 4-18:1) + phosphatidylcholine (1-16:0, 2-18:1) <-> 1-acylglycerophosphocholine (16:0) + cardiolipin (1-16:0, 2-16:1, 3-18:1, 4-18:1)  (mitochondrial membrane)
   Genes: TAZ1 [YPR140W]
   Evidence: PMID 22345606

281. MLCL (1-16:1, 2-16:1, 4-18:1):PC (1-16:0, 2-18:1) acyltransferase, mitochondrial membrane (r_2744), EC 2.3.1.23
   monolysocardiolipin (1-16:1, 2-16:1, 4-18:1) + phosphatidylcholine (1-16:0, 2-18:1) <-> 1-acylglycerophosphocholine (16:0) + cardiolipin (1-16:1, 2-16:1, 3-18:1, 4-18:1)  (mitochondrial membrane)
   Genes: TAZ1 [YPR140W]
   Evidence: PMID 22345606

282. MLCL (1-18:0, 2-16:1, 4-18:1):PC (1-16:0, 2-18:1) acyltransferase, mitochondrial membrane (r_2760), EC 2.3.1.23
   monolysocardiolipin (1-18:0, 2-16:1, 4-18:1) + phosphatidylcholine (1-16:0, 2-18:1) <-> 1-acylglycerophosphocholine (16:0) + cardiolipin (1-18:0, 2-16:1, 3-18:1, 4-18:1)  (mitochondrial membrane)
   Genes: TAZ1 [YPR140W]
   Evidence: PMID 22345606

283. MLCL (1-18:1, 2-16:1, 4-18:1):PC (1-16:0, 2-18:1) acyltransferase, mitochondrial membrane (r_2776), EC 2.3.1.23
   monolysocardiolipin (1-18:1, 2-16:1, 4-18:1) + phosphatidylcholine (1-16:0, 2-18:1) <-> 1-acylglycerophosphocholine (16:0) + cardiolipin (1-18:1, 2-16:1, 3-18:1, 4-18:1)  (mitochondrial membrane)
   Genes: TAZ1 [YPR140W]
   Evidence: PMID 22345606

284. MLCL (1-16:0, 2-18:1, 4-18:1):PC (1-16:0, 2-18:1) acyltransferase, mitochondrial membrane (r_2792), EC 2.3.1.23
   monolysocardiolipin (1-16:0, 2-18:1, 4-18:1) + phosphatidylcholine (1-16:0, 2-18:1) <-> 1-acylglycerophosphocholine (16:0) + cardiolipin (1-16:0, 2-18:1, 3-18:1, 4-18:1)  (mitochondrial membrane)
   Genes: TAZ1 [YPR140W]
   Evidence: PMID 22345606

285. lysoPC acyltransferase (1-16:0, 2-16:1), mitochondrial membrane (r_2812)
   1-acylglycerophosphocholine (16:0) + palmitoleoyl-CoA(4-) -> phosphatidylcholine (1-16:0, 2-16:1) + coenzyme A  (mitochondrial membrane)

286. lysoPC acyltransferase (1-16:0, 2-18:1), mitochondrial membrane (r_2813)
   1-acylglycerophosphocholine (16:0) + oleoyl-CoA -> phosphatidylcholine (1-16:0, 2-18:1) + coenzyme A  (mitochondrial membrane)

287. MLCL (1-16:0, 2-18:1, 4-18:1):PC (1-16:1, 2-18:1) acyltransferase, mitochondrial membrane (r_2793), EC 2.3.1.23
   monolysocardiolipin (1-16:0, 2-18:1, 4-18:1) + phosphatidylcholine (1-16:1, 2-18:1) <-> 1-acylglycerophosphocholine (16:1) + cardiolipin (1-16:0, 2-18:1, 3-18:1, 4-18:1)  (mitochondrial membrane)
   Genes: TAZ1 [YPR140W]
   Evidence: PMID 22345606

288. MLCL (2-18:1, 3-16:0, 4-16:1):PC (1-16:1, 2-18:1) acyltransferase, mitochondrial membrane (r_2673), EC 2.3.1.23
   monolysocardiolipin (2-18:1, 3-16:0, 4-16:1) + phosphatidylcholine (1-16:1, 2-18:1) <-> 1-acylglycerophosphocholine (16:1) + cardiolipin (1-18:1, 2-18:1, 3-16:0, 4-16:1)  (mitochondrial membrane)
   Genes: TAZ1 [YPR140W]
   Evidence: PMID 22345606

289. MLCL (2-18:1, 3-16:1, 4-16:1):PC (1-16:1, 2-18:1) acyltransferase, mitochondrial membrane (r_2681), EC 2.3.1.23
   monolysocardiolipin (2-18:1, 3-16:1, 4-16:1) + phosphatidylcholine (1-16:1, 2-18:1) <-> 1-acylglycerophosphocholine (16:1) + cardiolipin (1-18:1, 2-18:1, 3-16:1, 4-16:1)  (mitochondrial membrane)
   Genes: TAZ1 [YPR140W]
   Evidence: PMID 22345606

290. MLCL (2-18:1, 3-18:0, 4-16:1):PC (1-16:1, 2-18:1) acyltransferase, mitochondrial membrane (r_2689), EC 2.3.1.23
   monolysocardiolipin (2-18:1, 3-18:0, 4-16:1) + phosphatidylcholine (1-16:1, 2-18:1) <-> 1-acylglycerophosphocholine (16:1) + cardiolipin (1-18:1, 2-18:1, 3-18:0, 4-16:1)  (mitochondrial membrane)
   Genes: TAZ1 [YPR140W]
   Evidence: PMID 22345606

291. MLCL (2-18:1, 3-18:1, 4-16:1):PC (1-16:1, 2-18:1) acyltransferase, mitochondrial membrane (r_2697), EC 2.3.1.23
   monolysocardiolipin (2-18:1, 3-18:1, 4-16:1) + phosphatidylcholine (1-16:1, 2-18:1) <-> 1-acylglycerophosphocholine (16:1) + cardiolipin (1-18:1, 2-18:1, 3-18:1, 4-16:1)  (mitochondrial membrane)
   Genes: TAZ1 [YPR140W]
   Evidence: PMID 22345606

292. MLCL (2-18:1, 3-16:0, 4-18:1):PC (1-16:1, 2-18:1) acyltransferase, mitochondrial membrane (r_2705), EC 2.3.1.23
   monolysocardiolipin (2-18:1, 3-16:0, 4-18:1) + phosphatidylcholine (1-16:1, 2-18:1) <-> 1-acylglycerophosphocholine (16:1) + cardiolipin (1-18:1, 2-18:1, 3-16:0, 4-18:1)  (mitochondrial membrane)
   Genes: TAZ1 [YPR140W]
   Evidence: PMID 22345606

293. MLCL (2-18:1, 3-16:1, 4-18:1):PC (1-16:1, 2-18:1) acyltransferase, mitochondrial membrane (r_2713), EC 2.3.1.23
   monolysocardiolipin (2-18:1, 3-16:1, 4-18:1) + phosphatidylcholine (1-16:1, 2-18:1) <-> 1-acylglycerophosphocholine (16:1) + cardiolipin (1-18:1, 2-18:1, 3-16:1, 4-18:1)  (mitochondrial membrane)
   Genes: TAZ1 [YPR140W]
   Evidence: PMID 22345606

294. MLCL (1-16:0, 2-16:1, 4-18:1):PC (1-16:1, 2-18:1) acyltransferase, mitochondrial membrane (r_2729), EC 2.3.1.23
   monolysocardiolipin (1-16:0, 2-16:1, 4-18:1) + phosphatidylcholine (1-16:1, 2-18:1) <-> 1-acylglycerophosphocholine (16:1) + cardiolipin (1-16:0, 2-16:1, 3-18:1, 4-18:1)  (mitochondrial membrane)
   Genes: TAZ1 [YPR140W]
   Evidence: PMID 22345606

295. MLCL (1-16:1, 2-16:1, 4-18:1):PC (1-16:1, 2-18:1) acyltransferase, mitochondrial membrane (r_2745), EC 2.3.1.23
   monolysocardiolipin (1-16:1, 2-16:1, 4-18:1) + phosphatidylcholine (1-16:1, 2-18:1) <-> 1-acylglycerophosphocholine (16:1) + cardiolipin (1-16:1, 2-16:1, 3-18:1, 4-18:1)  (mitochondrial membrane)
   Genes: TAZ1 [YPR140W]
   Evidence: PMID 22345606

296. MLCL (1-18:0, 2-16:1, 4-18:1):PC (1-16:1, 2-18:1) acyltransferase, mitochondrial membrane (r_2761), EC 2.3.1.23
   monolysocardiolipin (1-18:0, 2-16:1, 4-18:1) + phosphatidylcholine (1-16:1, 2-18:1) <-> 1-acylglycerophosphocholine (16:1) + cardiolipin (1-18:0, 2-16:1, 3-18:1, 4-18:1)  (mitochondrial membrane)
   Genes: TAZ1 [YPR140W]
   Evidence: PMID 22345606

297. MLCL (1-18:1, 2-16:1, 4-18:1):PC (1-16:1, 2-18:1) acyltransferase, mitochondrial membrane (r_2777), EC 2.3.1.23
   monolysocardiolipin (1-18:1, 2-16:1, 4-18:1) + phosphatidylcholine (1-16:1, 2-18:1) <-> 1-acylglycerophosphocholine (16:1) + cardiolipin (1-18:1, 2-16:1, 3-18:1, 4-18:1)  (mitochondrial membrane)
   Genes: TAZ1 [YPR140W]
   Evidence: PMID 22345606

298. MLCL (1-16:1, 2-18:1, 4-18:1):PC (1-16:1, 2-18:1) acyltransferase, mitochondrial membrane (r_2809), EC 2.3.1.23
   monolysocardiolipin (1-16:1, 2-18:1, 4-18:1) + phosphatidylcholine (1-16:1, 2-18:1) <-> 1-acylglycerophosphocholine (16:1) + cardiolipin (1-16:1, 2-18:1, 3-18:1, 4-18:1)  (mitochondrial membrane)
   Genes: TAZ1 [YPR140W]
   Evidence: PMID 22345606

299. lysoPC acyltransferase (1-16:1, 2-16:1), mitochondrial membrane (r_2814)
   1-acylglycerophosphocholine (16:1) + palmitoleoyl-CoA(4-) -> phosphatidylcholine (1-16:1, 2-16:1) + coenzyme A  (mitochondrial membrane)

300. lysoPC acyltransferase (1-16:1, 2-18:1), mitochondrial membrane (r_2815)
   1-acylglycerophosphocholine (16:1) + oleoyl-CoA -> phosphatidylcholine (1-16:1, 2-18:1) + coenzyme A  (mitochondrial membrane)

301. MLCL (1-16:1, 2-18:1, 4-18:1):PC (1-18:1, 2-18:1) acyltransferase, mitochondrial membrane (r_2811), EC 2.3.1.23
   monolysocardiolipin (1-16:1, 2-18:1, 4-18:1) + phosphatidylcholine (1-18:1, 2-18:1) <-> 1-acylglycerophosphocholine (18:1) + cardiolipin (1-16:1, 2-18:1, 3-18:1, 4-18:1)  (mitochondrial membrane)
   Genes: TAZ1 [YPR140W]
   Evidence: PMID 22345606

302. MLCL (1-16:0, 2-18:1, 4-18:1):PC (1-18:1, 2-18:1) acyltransferase, mitochondrial membrane (r_2795), EC 2.3.1.23
   monolysocardiolipin (1-16:0, 2-18:1, 4-18:1) + phosphatidylcholine (1-18:1, 2-18:1) <-> 1-acylglycerophosphocholine (18:1) + cardiolipin (1-16:0, 2-18:1, 3-18:1, 4-18:1)  (mitochondrial membrane)
   Genes: TAZ1 [YPR140W]
   Evidence: PMID 22345606

303. lysoPC acyltransferase (1-18:1, 2-16:1), mitochondrial membrane (r_2818)
   1-acylglycerophosphocholine (18:1) + palmitoleoyl-CoA(4-) -> phosphatidylcholine (1-18:1, 2-16:1) + coenzyme A  (mitochondrial membrane)

304. lysoPC acyltransferase (1-18:1, 2-18:1), mitochondrial membrane (r_2819)
   1-acylglycerophosphocholine (18:1) + oleoyl-CoA -> phosphatidylcholine (1-18:1, 2-18:1) + coenzyme A  (mitochondrial membrane)